A KEGG organism pathway
Organism: Flavobacterium album (Prokaryotes > Bacteria > Bacteroidota > Flavobacterium)
Genes are placed on KEGG's reference pathway by orthology. The organism may not use every step.

Reaction sequence 1:
Step 1: Glycerone phosphate <=> D-Glyceraldehyde 3-phosphate. D-Glyceraldehyde 3-phosphate <=> Glycerone phosphate (R01015, EC 5.3.1.1). Catalysed by triosephosphate isomerase (TIM): HYN59_14260.
Step 2: D-Glyceraldehyde 3-phosphate <=> 3-Phospho-D-glyceroyl phosphate. D-Glyceraldehyde 3-phosphate + Orthophosphate + NAD+ <=> 3-Phospho-D-glyceroyl phosphate + NADH + H+ (R01061, EC 1.2.1.12). Catalysed by glyceraldehyde 3-phosphate dehydrogenase (phosphorylating): gap (HYN59_00260), HYN59_09130, gap (HYN59_10510).
Step 3: 3-Phospho-D-glyceroyl phosphate <=> 3-Phospho-D-glycerate. ATP + 3-Phospho-D-glycerate <=> ADP + 3-Phospho-D-glyceroyl phosphate (R01512, EC 2.7.2.3). Catalysed by phosphoglycerate kinase: pgk (HYN59_04410).
Step 4: 3-Phospho-D-glycerate <=> 2-Phospho-D-glycerate. 2-Phospho-D-glycerate <=> 3-Phospho-D-glycerate (R01518, EC 5.4.2.12). Catalysed by 2,3-bisphosphoglycerate-independent phosphoglycerate mutase: HYN59_06985.
Step 5: 2-Phospho-D-glycerate <=> Phosphoenolpyruvate. 2-Phospho-D-glycerate <=> Phosphoenolpyruvate + H2O (R00658, EC 4.2.1.11). Catalysed by enolase 1/2/3: HYN59_01065.
Step 6: Phosphoenolpyruvate => Pyruvate. ATP + Pyruvate <=> ADP + Phosphoenolpyruvate (R00200, EC 2.7.1.40). Catalysed by pyruvate kinase: pyk (HYN59_03740).

Reaction sequence 2:
Step 1: L-Aspartate => 4-Phospho-L-aspartate. ATP + L-Aspartate <=> ADP + 4-Phospho-L-aspartate (R00480, EC 2.7.2.4). Catalysed by aspartate kinase: HYN59_03060; bifunctional aspartokinase / homoserine dehydrogenase 1: HYN59_10175.
Step 2: 4-Phospho-L-aspartate => L-Aspartate 4-semialdehyde. L-Aspartate 4-semialdehyde + Orthophosphate + NADP+ <=> 4-Phospho-L-aspartate + NADPH + H+ (R02291, EC 1.2.1.11). Catalysed by aspartate-semialdehyde dehydrogenase: HYN59_03265.
Step 3: L-Aspartate 4-semialdehyde => L-Homoserine. L-Homoserine + NAD+ <=> L-Aspartate 4-semialdehyde + NADH + H+ (R01773, EC 1.1.1.3). Catalysed by homoserine dehydrogenase: HYN59_11465; bifunctional aspartokinase / homoserine dehydrogenase 1: HYN59_10175. Alternatively: L-Homoserine + NADP+ <=> L-Aspartate 4-semialdehyde + NADPH + H+ (R01775, EC 1.1.1.3). Catalysed by homoserine dehydrogenase: HYN59_11465; bifunctional aspartokinase / homoserine dehydrogenase 1: HYN59_10175.
Step 4: L-Homoserine => O-Phospho-L-homoserine. ATP + L-Homoserine <=> ADP + O-Phospho-L-homoserine (R01771, EC 2.7.1.39). Catalysed by homoserine kinase: HYN59_10170.
Step 5: O-Phospho-L-homoserine => L-Threonine. O-Phospho-L-homoserine + H2O <=> L-Threonine + Orthophosphate (R01466, EC 4.2.3.1). Catalysed by threonine synthase: HYN59_10165.

Reaction sequence 3:
Step 1: D-Fructose 6-phosphate + D-Glyceraldehyde 3-phosphate <=> D-Erythrose 4-phosphate + D-Xylulose 5-phosphate (R01067, EC 2.2.1.1). Catalysed by transketolase: HYN59_17555, HYN59_17560.
Step 2: D-Erythrose 4-phosphate + D-Fructose 6-phosphate <=> Sedoheptulose 7-phosphate + D-Glyceraldehyde 3-phosphate. Sedoheptulose 7-phosphate + D-Glyceraldehyde 3-phosphate <=> D-Erythrose 4-phosphate + D-Fructose 6-phosphate (R08575, EC 2.2.1.2). Catalysed by transaldolase: fsa (HYN59_14310).
Step 3: Sedoheptulose 7-phosphate + D-Glyceraldehyde 3-phosphate <=> D-Ribose 5-phosphate + D-Xylulose 5-phosphate (R01641, EC 2.2.1.1). Catalysed by transketolase: HYN59_17555, HYN59_17560.
Step 4: D-Xylulose 5-phosphate <=> D-Ribulose 5-phosphate. D-Ribulose 5-phosphate <=> D-Xylulose 5-phosphate (R01529, EC 5.1.3.1). Catalysed by ribulose-phosphate 3-epimerase: HYN59_07845.
Step 5: D-Ribulose 5-phosphate <=> D-Ribose 5-phosphate. D-Ribose 5-phosphate <=> D-Ribulose 5-phosphate (R01056, EC 5.3.1.6). Catalysed by ribose 5-phosphate isomerase B: rpiB (HYN59_04545).

Reaction sequence 4:
Step 1: Oxaloacetate + Acetyl-CoA => Citrate. Citrate + CoA <=> Acetyl-CoA + H2O + Oxaloacetate (R00351, EC 2.3.3.1). Catalysed by citrate synthase: gltA (HYN59_01030).
Step 2: Citrate => Isocitrate. Citrate <=> cis-Aconitate + H2O (R01325, EC 4.2.1.3). Catalysed by aconitate hydratase: HYN59_09110. Then: Isocitrate <=> cis-Aconitate + H2O (R01900, EC 4.2.1.3). Catalysed by aconitate hydratase: HYN59_09110. Alternatively: Citrate <=> Isocitrate (R01324, EC 4.2.1.3). Catalysed by aconitate hydratase: HYN59_09110.
Step 3: Isocitrate => 2-Oxoglutarate. Isocitrate + NADP+ <=> Oxalosuccinate + NADPH + H+ (R01899, EC 1.1.1.42). Catalysed by isocitrate dehydrogenase: HYN59_13925, HYN59_15960. Then: Oxalosuccinate <=> 2-Oxoglutarate + CO2 (R00268, EC 1.1.1.42). Catalysed by isocitrate dehydrogenase: HYN59_13925, HYN59_15960. Alternatively: Isocitrate + NADP+ <=> 2-Oxoglutarate + CO2 + NADPH + H+ (R00267, EC 1.1.1.42). Catalysed by isocitrate dehydrogenase: HYN59_13925, HYN59_15960.

Reaction sequence 5:
Step 1: L-Serine => O-Acetyl-L-serine. L-Serine + Acetyl-CoA <=> O-Acetyl-L-serine + CoA (R00586, EC 2.3.1.30). Catalysed by serine O-acetyltransferase: HYN59_08310, HYN59_10015.
Step 2: O-Acetyl-L-serine + Hydrogen sulfide => L-Cysteine. O-Acetyl-L-serine + Hydrogen sulfide <=> L-Cysteine + Acetate (R00897, EC 2.5.1.47). Catalysed by cysteine synthase: cysK (HYN59_10020).

Reaction sequence 6:
Step 1: L-Serine + L-Homocysteine => L-Cystathionine. L-Serine + L-Homocysteine <=> L-Cystathionine + H2O (R01290, EC 4.2.1.22). Catalysed by cystathionine beta-synthase: HYN59_08710, HYN59_15730.
Step 2: L-Cystathionine => L-Cysteine. L-Cystathionine + H2O <=> L-Cysteine + Ammonia + 2-Oxobutanoate (R01001, EC 4.4.1.1). Catalysed by cystathionine gamma-lyase: HYN59_05385; cystathionine gamma-lyase / homocysteine desulfhydrase: HYN59_11470.

Reaction sequence 7 (genes listed for only part of it):
Step 1: L-Aspartate => 4-Phospho-L-aspartate. Reaction R00480 (HYN59_03060, HYN59_10175), as in step 1 of reaction sequence 2.
Step 2: 4-Phospho-L-aspartate => L-Aspartate 4-semialdehyde. Reaction R02291 (HYN59_03265), as in step 2 of reaction sequence 2.
Step 3: L-Aspartate 4-semialdehyde => (2S,4S)-4-Hydroxy-2,3,4,5-tetrahydrodipicolinate. L-Aspartate 4-semialdehyde + Pyruvate <=> (2S,4S)-4-Hydroxy-2,3,4,5-tetrahydrodipicolinate + H2O (R10147, EC 4.3.3.7). Catalysed by 4-hydroxy-tetrahydrodipicolinate synthase: HYN59_11140.
Step 4: (2S,4S)-4-Hydroxy-2,3,4,5-tetrahydrodipicolinate => 2,3,4,5-Tetrahydrodipicolinate. 2,3,4,5-Tetrahydrodipicolinate + NAD+ + H2O <=> (2S,4S)-4-Hydroxy-2,3,4,5-tetrahydrodipicolinate + NADH + H+ (R04198, EC 1.17.1.8). Catalysed by 4-hydroxy-tetrahydrodipicolinate reductase: dapB (HYN59_08885). Alternatively: 2,3,4,5-Tetrahydrodipicolinate + NADP+ + H2O <=> (2S,4S)-4-Hydroxy-2,3,4,5-tetrahydrodipicolinate + NADPH + H+ (R04199, EC 1.17.1.8). Catalysed by 4-hydroxy-tetrahydrodipicolinate reductase: dapB.
Step 5: 2,3,4,5-Tetrahydrodipicolinate => N-Succinyl-2-L-amino-6-oxoheptanedioate. Succinyl-CoA + 2,3,4,5-Tetrahydrodipicolinate + H2O <=> CoA + N-Succinyl-2-L-amino-6-oxoheptanedioate (R04365, EC 2.3.1.117). Catalysed by 2,3,4,5-tetrahydropyridine-2,6-dicarboxylate N-succinyltransferase: HYN59_17480.
Step 6: N-Succinyl-2-L-amino-6-oxoheptanedioate => N-Succinyl-LL-2,6-diaminoheptanedioate. N-Succinyl-LL-2,6-diaminoheptanedioate + 2-Oxoglutarate <=> N-Succinyl-2-L-amino-6-oxoheptanedioate + L-Glutamate (R04475, EC 2.6.1.17). Catalysed by acetylornithine/N-succinyldiaminopimelate aminotransferase: HYN59_17395.
Step 7: N-Succinyl-LL-2,6-diaminoheptanedioate => LL-2,6-Diaminoheptanedioate. Reaction R02734. No gene is listed for this step.
Step 8: LL-2,6-Diaminoheptanedioate <=> meso-2,6-Diaminoheptanedioate (R02735, EC 5.1.1.7). Catalysed by diaminopimelate epimerase: HYN59_00045.
Step 9: meso-2,6-Diaminoheptanedioate => L-Lysine. meso-2,6-Diaminoheptanedioate <=> L-Lysine + CO2 (R00451, EC 4.1.1.20). Catalysed by diaminopimelate decarboxylase: lysA (HYN59_14080).

Reaction sequence 8 (genes listed for only part of it):
Step 1: Phosphoenolpyruvate + D-Erythrose 4-phosphate => 2-Dehydro-3-deoxy-D-arabino-heptonate 7-phosphate. Reaction R01826. No gene is listed for this step.
Step 2: 2-Dehydro-3-deoxy-D-arabino-heptonate 7-phosphate => 3-Dehydroquinate. 2-Dehydro-3-deoxy-D-arabino-heptonate 7-phosphate <=> 3-Dehydroquinate + Orthophosphate (R03083, EC 4.2.3.4). Catalysed by 3-dehydroquinate synthase: aroB (HYN59_13595).
Step 3: 3-Dehydroquinate => 3-Dehydroshikimate. 3-Dehydroquinate <=> 3-Dehydroshikimate + H2O (R03084, EC 4.2.1.10). Catalysed by 3-dehydroquinate dehydratase II: aroQ (HYN59_00395).
Step 4: 3-Dehydroshikimate => Shikimate. Reaction R02413. No gene is listed for this step.
Step 5: Shikimate => Shikimate 3-phosphate. ATP + Shikimate <=> ADP + Shikimate 3-phosphate (R02412, EC 2.7.1.71). Catalysed by shikimate kinase: HYN59_17580.
Step 6: Shikimate 3-phosphate => 5-O-(1-Carboxyvinyl)-3-phosphoshikimate. Phosphoenolpyruvate + Shikimate 3-phosphate <=> Orthophosphate + 5-O-(1-Carboxyvinyl)-3-phosphoshikimate (R03460, EC 2.5.1.19). Catalysed by 3-phosphoshikimate 1-carboxyvinyltransferase: HYN59_07720.
Step 7: 5-O-(1-Carboxyvinyl)-3-phosphoshikimate => Chorismate. 5-O-(1-Carboxyvinyl)-3-phosphoshikimate <=> Chorismate + Orthophosphate (R01714, EC 4.2.3.5). Catalysed by chorismate synthase: HYN59_12450.

Reaction sequence 9 (genes listed for only part of it):
Step 1: L-Methionine => S-Adenosyl-L-methionine. Orthophosphate + Diphosphate + S-Adenosyl-L-methionine <=> ATP + L-Methionine + H2O (R00177, EC 2.5.1.6). Catalysed by S-adenosylmethionine synthetase: HYN59_07615.
Step 2: S-Adenosyl-L-methionine => S-Adenosyl-L-homocysteine. Reaction R10404. No gene is listed for this step.
Step 3: S-Adenosyl-L-homocysteine => S-Ribosyl-L-homocysteine. S-Adenosyl-L-homocysteine + H2O <=> S-Ribosyl-L-homocysteine + Adenine (R00194, EC 3.2.2.9). Catalysed by adenosylhomocysteine nucleosidase: HYN59_12770.
Step 4: S-Ribosyl-L-homocysteine => L-Homocysteine. Reaction R01291. No gene is listed for this step.
Step 5: L-Homocysteine => L-Cystathionine. Reaction R10305. No gene is listed for this step.
Step 6: L-Cystathionine => L-Cysteine. Reaction R01001 (HYN59_05385, HYN59_11470), as in step 2 of reaction sequence 6.

Reaction sequence 10 (genes listed for only part of it):
Step 1: 3-Phospho-D-glycerate <=> 3-Phosphonooxypyruvate. 3-Phospho-D-glycerate + NAD+ <=> 3-Phosphonooxypyruvate + NADH + H+ (R01513, EC 1.1.1.95). Catalysed by D-3-phosphoglycerate dehydrogenase / 2-oxoglutarate reductase: HYN59_05495, HYN59_13455.
Step 2: 3-Phosphonooxypyruvate <=> O-Phospho-L-serine. O-Phospho-L-serine + 2-Oxoglutarate <=> 3-Phosphonooxypyruvate + L-Glutamate (R04173, EC 2.6.1.52). Catalysed by phosphoserine aminotransferase: HYN59_13450.
Step 3: O-Phospho-L-serine => L-Serine. Reaction R00582. No gene is listed for this step.

Reaction sequence 11 (genes listed for only part of it):
Step 1: D-Ribulose 5-phosphate + Formaldehyde <=> D-arabino-Hex-3-ulose 6-phosphate. Reaction R05338. No gene is listed for this step.
Step 2: D-arabino-Hex-3-ulose 6-phosphate <=> D-Fructose 6-phosphate. Reaction R05339. No gene is listed for this step.
Step 3: D-Fructose 6-phosphate <=> D-Fructose 1,6-bisphosphate. ATP + D-Fructose 6-phosphate <=> ADP + D-Fructose 1,6-bisphosphate (R00756, EC 2.7.1.11). Catalysed by 6-phosphofructokinase 1: pfkA (HYN59_10505); 6-phosphofructokinase 2: HYN59_00500.
Step 4: D-Fructose 1,6-bisphosphate <=> D-Glyceraldehyde 3-phosphate. D-Fructose 1,6-bisphosphate <=> Glycerone phosphate + D-Glyceraldehyde 3-phosphate (R01068, EC 4.1.2.13). Catalysed by fructose-bisphosphate aldolase, class II: HYN59_07460.

Further reactions:
3-Methyl-2-oxobutanoic acid <=> L-Valine. L-Valine + 2-Oxoglutarate <=> 3-Methyl-2-oxobutanoic acid + L-Glutamate (R01214, EC 2.6.1.42). Catalysed by branched-chain amino acid aminotransferase: HYN59_00555, HYN59_10975.
(S)-3-Methyl-2-oxopentanoic acid <=> L-Isoleucine. L-Isoleucine + 2-Oxoglutarate <=> (S)-3-Methyl-2-oxopentanoic acid + L-Glutamate (R02199, EC 2.6.1.42). Catalysed by branched-chain amino acid aminotransferase: HYN59_00555, HYN59_10975.
L-Homocysteine => L-Methionine. 5-Methyltetrahydrofolate + L-Homocysteine <=> Tetrahydrofolate + L-Methionine (R00946, EC 2.1.1.13). Catalysed by 5-methyltetrahydrofolate--homocysteine methyltransferase: HYN59_07635, metH (HYN59_07640).
N-Acetyl-L-glutamate 5-semialdehyde => N-Acetylornithine. N-Acetylornithine + 2-Oxoglutarate <=> N-Acetyl-L-glutamate 5-semialdehyde + L-Glutamate (R02283, EC 2.6.1.11). Catalysed by acetylornithine/N-succinyldiaminopimelate aminotransferase: HYN59_17395.
Chorismate => Anthranilate. Chorismate + Ammonia <=> Anthranilate + Pyruvate + H2O (R00985, EC 4.1.3.27). Catalysed by anthranilate synthase component II: HYN59_10010.
Chorismate => Anthranilate. Chorismate + L-Glutamine <=> Anthranilate + Pyruvate + L-Glutamate (R00986, EC 4.1.3.27). Catalysed by anthranilate synthase component II: HYN59_10010.
Chorismate <=> Prephenate (R01715, EC 5.4.99.5). Catalysed by chorismate mutase: HYN59_07680.
Phenylpyruvate => L-Phenylalanine. L-Phenylalanine + 2-Oxoglutarate <=> Phenylpyruvate + L-Glutamate (R00694, EC 2.6.1.1). Catalysed by aspartate aminotransferase: HYN59_06910, HYN59_17040.
3-(4-Hydroxyphenyl)pyruvate => L-Tyrosine. L-Tyrosine + 2-Oxoglutarate <=> 3-(4-Hydroxyphenyl)pyruvate + L-Glutamate (R00734, EC 2.6.1.1). Catalysed by aspartate aminotransferase: HYN59_06910, HYN59_17040.
D-Ribose 5-phosphate => 5-Phospho-alpha-D-ribose 1-diphosphate. ATP + D-Ribose 5-phosphate <=> AMP + 5-Phospho-alpha-D-ribose 1-diphosphate (R01049, EC 2.7.6.1). Catalysed by ribose-phosphate pyrophosphokinase: HYN59_05750, HYN59_06540.
L-Aspartate <=> Oxaloacetate. L-Aspartate + 2-Oxoglutarate <=> Oxaloacetate + L-Glutamate (R00355, EC 2.6.1.1). Catalysed by aspartate aminotransferase: HYN59_06910, HYN59_17040.
L-Aspartate => L-Asparagine. ATP + L-Aspartate + L-Glutamine + H2O <=> AMP + Diphosphate + L-Asparagine + L-Glutamate (R00578, EC 6.3.5.4). Catalysed by asparagine synthase (glutamine-hydrolysing): HYN59_17110.
L-Glutamate => L-Glutamine. ATP + L-Glutamate + Ammonia <=> ADP + Orthophosphate + L-Glutamine (R00253, EC 6.3.1.2). Catalysed by glutamine synthetase: HYN59_15665.
L-Threonine <=> Glycine. L-Threonine <=> Glycine + Acetaldehyde (R00751, EC 4.1.2.48). Catalysed by threonine aldolase: HYN59_15760.
Glycine <=> L-Serine. 5,10-Methylenetetrahydrofolate + Glycine + H2O <=> Tetrahydrofolate + L-Serine (R00945, EC 2.1.2.1). Catalysed by glycine hydroxymethyltransferase: glyA (HYN59_12975).
L-Serine => Pyruvate. L-Serine <=> Pyruvate + Ammonia (R00220, EC 4.3.1.17). Catalysed by L-serine dehydratase: HYN59_13155.
O-Phospho-L-serine => L-Cysteine. O-Phospho-L-serine + Hydrogen sulfide <=> L-Cysteine + Orthophosphate (R07274, EC 2.5.1.47). Catalysed by cysteine synthase: cysK.
L-Phenylalanine => L-Tyrosine. Tetrahydrobiopterin + L-Phenylalanine + Oxygen <=> Dihydrobiopterin + L-Tyrosine + H2O (R01795, EC 1.14.16.1). Catalysed by phenylalanine-4-hydroxylase: HYN59_08115.
L-Leucine <=> 4-Methyl-2-oxopentanoate. L-Leucine + 2-Oxoglutarate <=> 4-Methyl-2-oxopentanoate + L-Glutamate (R01090, EC 2.6.1.42). Catalysed by branched-chain amino acid aminotransferase: HYN59_00555, HYN59_10975.

Name of this pathway: Biosynthesis of amino acids - Flavobacterium album
KEGG pathway falb01230
Class: Pathway map

This map presents a modular architecture of the biosynthesis pathways of twenty amino acids, which may be viewed as consisting of the core part and its extensions. The core part is the KEGG module for conversion of three-carbon compounds from glyceraldehyde-3P to pyruvate, together with the pathways around serine and glycine. This KEGG module is the most conserved one in the KEGG MODULE database and is found in almost all the completely sequenced genomes. The extensions are the pathways containing the reaction modules RM001, RM033, RM032, and RM002 for biosynthesis of branched-chain amino acids (left) and basic amino acids (bottom), and the pathways for biosynthesis of histidine and aromatic amino acids (top right). It is interesting to note that the so-called essential amino acids that cannot be synthesized in human and other organisms generally appear in these extensions. Furthermore, the bottom extension of basic amino acids appears to be most divergent containing multiple pathways for lysine biosynthesis and multiple gene sets for arginine biosynthesis.

Modules complete in this genome:
Cysteine biosynthesis, serine => cysteine (M00021)
Cysteine biosynthesis, homocysteine + serine => cysteine (M00338)
Citrate cycle, first carbon oxidation, oxaloacetate => 2-oxoglutarate (M00010)
Glycolysis, core module involving three-carbon compounds (M00002)
PRPP biosynthesis, ribose-5P => PRPP (M00005)
Pentose phosphate pathway, non-oxidative phase, fructose-6P => ribose-5P (M00007)
Threonine biosynthesis, aspartate => homoserine => threonine (M00018)
